A KEGG organism pathway
Organism: Pseudomonas putida W619 (Prokaryotes > Bacteria > other Gammaproteobacteria > Pseudomonas)
Derived from the reference map by orthology, which does not show that the pathway is active here.

Reactions:
  4-Methylcatechol => 3-Methyl-cis,cis-hexadienedioate. 4-Methylcatechol + Oxygen <=> 3-Methyl-cis,cis-hexadienedioate (R05299, EC 1.13.11.1). Catalysed by catechol 1,2-dioxygenase: PputW619_2703.
  3-Methyl-cis,cis-hexadienedioate => 4-Methylmuconolactone. 4-Methylmuconolactone <=> 3-Methyl-cis,cis-hexadienedioate (R05300, EC 5.5.1.1). Catalysed by muconate cycloisomerase: PputW619_2705.
  3-Methyl-cis,cis-hexadienedioate <=> 3-Methylmuconolactone (R09229, EC 5.5.1.1). Catalysed by muconate cycloisomerase: PputW619_2705.

Name of this pathway: Toluene degradation - Pseudomonas putida W619
KEGG pathway ppw00623
Class: Metabolism > Xenobiotics biodegradation and metabolism
